One subsystem of all_models_refined (auz107/DS_Lab), a genome-scale metabolic model of Cereibacter sphaeroides: 45 reactions.

reaction | equation | compartment | EC | gene rule | PMID
nucleoside diphosphate kinase | ATP + UDP <=> ADP + UTP | several | - | - | -
nucleoside triphosphate pyrophosphohydrolase | H2O + UTP => Diphosphate + H + UMP | several | - | - | -
5-nucleotidase | H2O + UMP => Orthophosphate + Uridine | several | - | - | -
uridylate kinase | ATP + UMP <=> ADP + UDP | several | - | - | -
uracil phosphoribosyltransferase | Diphosphate + UMP <=> Uracil + 5-Phospho-alpha-D-ribose1-diphosphate | several | - | - | -
purine nucleoside phosphorylase | Orthophosphate + Deoxyuridine <=> Uracil + 2-Deoxy-D-ribose1-phosphate | several | - | - | -
dihydropyrimidine dehydrogenase | NADP + 5,6-Dihydrouracil <=> NADPH + H + Uracil | several | - | - | -
thymidine phosphorylase | Orthophosphate + Thymidine <=> Thymine + 2-Deoxy-D-ribose1-phosphate | several | - | - | -
dihydropyrimidine dehydrogenase | NADP + 5,6-Dihydrothymine <=> NADPH + H + Thymine | several | - | - | -
orotate phosphoribosyltransferase | Diphosphate + Orotidine5'-phosphate <=> 5-Phospho-alpha-D-ribose1-diphosphate + Orotate | several | - | - | -
dihydroorotate dehydrogenase 2 | NAD + (S)-Dihydroorotate <=> NADH + H + Orotate | several | - | - | -
CTP synthetase | ATP + NH3 + UTP => ADP + Orthophosphate + CTP + 2 H | several | - | - | -
nucleoside diphosphate kinase | ATP + CDP <=> ADP + CTP | several | - | - | -
2-deoxycytidine 5-triphosphate deaminase | H2O + CTP + H => NH3 + UTP | several | - | - | -
2,3-cyclic-nucleotide 2-phosphodiesterase | H2O + 2',3'-CyclicUMP => H + 3'-UMP | several | - | - | -
stationary phase survival protein SurE | H2O + 3'-UMP => Orthophosphate + Uridine | several | - | - | -
2,3-cyclic-nucleotide 2-phosphodiesterase | H2O + 2',3'-CyclicCMP => H + 3'-CMP | several | - | - | -
stationary phase survival protein SurE | H2O + 3'-CMP => Orthophosphate + Cytidine | several | - | - | -
cytidine deaminase | H2O + H + Cytidine => NH3 + Uridine | several | - | - | -
RXN1313 | H2O + Cytidine <=> D-Ribose + Cytosine | several | - | - | -
cytosine deaminase | H2O + H + Cytosine => NH3 + Uracil | several | - | - | -
IMP cyclohydrolase | H2O + IMP <=> 1-(5'-Phosphoribosyl)-5-formamido-4-imidazolecarboxamide | several | - | - | -
5-nucleotidase | H2O + CMP => Orthophosphate + Cytidine | several | - | - | -
5-nucleotidase | H2O + dCMP => Orthophosphate + Deoxycytidine | several | - | - | -
cytidine deaminase | H2O + H + Deoxycytidine => NH3 + Deoxyuridine | several | - | - | -
dihydroorotase | H2O + (S)-Dihydroorotate <=> H + N-Carbamoyl-L-aspartate | several | - | - | -
dihydroorotate dehydrogenase 2 | Oxygen + (S)-Dihydroorotate => H2O2 + Orotate | several | - | - | -
orotidine 5-phosphate decarboxylase | H + Orotidine5'-phosphate => CO2 + UMP | several | - | - | -
cytidylate kinase | ATP + CMP => ADP + CDP | several | - | - | -
ribonucleotide-diphosphate reductase | H2O + Thioredoxindisulfide + dCDP <=> CDP + Thioredoxin | several | - | - | -
thioredoxin reductase | NADP + Thioredoxin <=> NADPH + H + Thioredoxindisulfide | several | - | - | -
ribonucleotide-diphosphate reductase | H2O + Thioredoxindisulfide + dUDP <=> UDP + Thioredoxin | several | - | - | -
cytidylate kinase | ATP + dCMP <=> ADP + dCDP | several | - | - | -
nucleoside diphosphate kinase | ATP + dCDP <=> ADP + dCTP | several | - | - | -
2-deoxycytidine 5-triphosphate deaminase | H2O + H + dCTP => NH3 + dUTP | several | - | - | -
nucleoside diphosphate kinase | ATP + dUDP <=> ADP + dUTP | several | - | - | -
nucleoside triphosphate pyrophosphohydrolase | H2O + dUTP => Diphosphate + H + dUMP | several | - | - | -
thymidylate synthase | 5,10-Methylenetetrahydrofolate + dUMP <=> dTMP + Dihydrofolate | several | - | - | -
5-nucleotidase | H2O + dTMP => Orthophosphate + Thymidine | several | - | - | -
thymidylate kinase | ATP + dTMP <=> ADP + dTDP | several | - | - | -
nucleoside diphosphate kinase | ATP + dTDP <=> ADP + dTTP | several | - | - | -
thymidylate kinase | ATP + dUMP <=> ADP + dUDP | several | - | - | -
phenylhydantoinase | H2O + 5,6-Dihydrouracil <=> H + 3-Ureidopropionate | several | - | - | -
phenylhydantoinase | H2O + 5,6-Dihydrothymine <=> H + 3-Ureidoisobutyrate | several | - | - | -
cytosine deaminase | H2O + H + 5-Methylcytosine => NH3 + Thymine | several | - | - | -

Subsystem: Pyrimidine metabolism